One subsystem of AGORA2 Escherichia coli PA2, a genome-scale metabolic model of Escherichia coli PA2, version 2.01: 3 reactions and 1 gene.

- H2O + Melibiose => D-Galactose + D-glucose in the cytosol. a-galactosidase (melibiose) (EC 3.2.1.22), encoded by ECPA2_RS01385.
- H2O + Stachyose <=> D-Galactose + Raffinose in the cytosol. a-galactosidase (stachyose) (EC 3.2.1.22), encoded by ECPA2_RS01385.
- H2O + Raffinose => D-Galactose + Sucrose in the cytosol. Raffinose galactohydrolase (EC 3.2.1.22), encoded by ECPA2_RS01385.

Subsystem: Plant polysaccharide degradation